mannitol degradation II in an organism or community that the file does not name
Subsystem of filtered-Reactions.tbl (DriesClose/Validation-PaRMMoSaHN), a genome-scale metabolic model of an organism or community that the file does not name. It holds 6 reactions and 3 genes.

1. mannitol:NAD+ 1-oxidoreductase, EC 1.1.1.255
   NAD + D-Mannitol <-> H+ + NADH + D-Mannose  (cytosol)
   Genes: MAHDIM_10250

2. ATP:D-mannose 6-phosphotransferase, EC 2.7.1.7
   ATP + D-Mannose -> H+ + ADP + D-mannose-6-phosphate  (cytosol)
   Genes: MAHDIM_11645

3. D-mannose-6-phosphate aldose-ketose-isomerase, EC 5.3.1.8
   D-mannose-6-phosphate <-> D-fructose-6-phosphate  (cytosol)
   Genes: MAHDIM_04595

4. D-mannose-6-phosphate aldose-ketose-isomerase, EC 5.3.1.8
   D-mannose-6-phosphate <-> 6-O-phosphonato-beta-D-fructofuranose  (cytosol)
   Genes: MAHDIM_04595

5. mannitol:NAD+ 1-oxidoreductase, EC 1.1.1.255
   NAD + D-Mannitol <-> H+ + NADH + ALPHA-D-MANNOSE  (cytosol)
   Genes: MAHDIM_10250

6. mannitol:NAD+ 1-oxidoreductase, EC 1.1.1.255
   NAD + D-Mannitol <-> H+ + NADH + beta-D-Mannose  (cytosol)
   Genes: MAHDIM_10250